# Xylene degradation - Serratia marcescens SM39
KEGG pathway smar00622
Organism: Serratia marcescens SM39 (Prokaryotes > Bacteria > Enterobacteria > Serratia)
The steps and any description are KEGG's general ones. This genome's genes are matched to them by orthology.
Class: Metabolism > Xenobiotics biodegradation and metabolism

## Reactions
  4-Methylbenzyl alcohol => p-Tolualdehyde. 4-Methylbenzyl alcohol + NAD+ <=> p-Tolualdehyde + NADH + H+ (R05282, EC 1.1.1.90). Catalysed by aryl-alcohol dehydrogenase: SM39_0589.
  2-Methylbenzyl alcohol => 2-Methylbenzaldehyde. 2-Methylbenzyl alcohol + NAD+ <=> 2-Methylbenzaldehyde + NADH + H+ (R05348, EC 1.1.1.90). Catalysed by aryl-alcohol dehydrogenase: SM39_0589.
  3-Methylbenzyl alcohol => 3-Methylbenzaldehyde. 3-Methylbenzyl alcohol + NAD+ <=> 3-Methylbenzaldehyde + NADH + H+ (R05347, EC 1.1.1.90). Catalysed by aryl-alcohol dehydrogenase: SM39_0589.
